One subsystem of Path2Models BMID000000141293, a genome-scale metabolic model of Ureaplasma parvum serovar 3 (strain ATCC 700970): 1 reaction and 3 genes.
The model assigns no subsystems; reactions are grouped by the KEGG pathway of their KEGG reaction, so a group may be only a fragment of its pathway. Arrows are two-way because the pipeline did not curate directions.

reaction | equation | compartment | EC | gene rule | PMID
Urea amidohydrolase | 2 H(+) + urea + H2O ⇌ CO(2) + 2 NH4(+) | intracellular | 3.5.1.5 | UU432 or UU433 or UU434 | -

Subsystem: Arginine and proline metabolism